# Microbial metabolism in diverse environments - Roseivirga spongicola (part 1 of 2)
KEGG pathway rsr01120
Organism: Roseivirga spongicola (Prokaryotes > Bacteria > Bacteroidota > Roseivirga)
Genes are placed on KEGG's reference pathway by orthology. The organism may not use every step.
Class: Pathway map

[Pentose phosphate pathway (Pentose phosphate cycle) (module M00004, complete in this genome)]
1) beta-D-Glucose 6-phosphate <=> D-Glucono-1,5-lactone 6-phosphate. beta-D-Glucose 6-phosphate + NADP+ <=> D-Glucono-1,5-lactone 6-phosphate + NADPH + H+ (R02736, EC 1.1.1.363, 1.1.1.49). Catalysed by glucose-6-phosphate 1-dehydrogenase: zwf (T7867_15210). Alternatively: beta-D-Glucose 6-phosphate + NAD+ <=> D-Glucono-1,5-lactone 6-phosphate + NADH + H+ (R10907, EC 1.1.1.363). Catalysed by glucose-6-phosphate 1-dehydrogenase: zwf.
2) D-Glucono-1,5-lactone 6-phosphate <=> 6-Phospho-D-gluconate. D-Glucono-1,5-lactone 6-phosphate + H2O <=> 6-Phospho-D-gluconate (R02035, EC 3.1.1.31). Catalysed by 6-phosphogluconolactonase: pgl (T7867_15205).
3) 6-Phospho-D-gluconate <=> D-Ribulose 5-phosphate. 6-Phospho-D-gluconate + NADP+ <=> D-Ribulose 5-phosphate + CO2 + NADPH + H+ (R01528, EC 1.1.1.44). Catalysed by 6-phosphogluconate dehydrogenase: gndA (T7867_15215). Alternatively: 6-Phospho-D-gluconate + NAD+ <=> D-Ribulose 5-phosphate + CO2 + NADH + H+ (R10221, EC 1.1.1.343). Catalysed by 6-phosphogluconate dehydrogenase: gndA.
4) D-Ribulose 5-phosphate <=> D-Xylulose 5-phosphate (R01529, EC 5.1.3.1). Catalysed by ribulose-phosphate 3-epimerase: rpe (T7867_15810).
5) From the product of step 3: D-Ribulose 5-phosphate <=> D-Ribose 5-phosphate. D-Ribose 5-phosphate <=> D-Ribulose 5-phosphate (R01056, EC 5.3.1.6). Catalysed by ribose 5-phosphate isomerase B: rpiB (T7867_06565).
6) D-Ribose 5-phosphate + D-Xylulose 5-phosphate <=> Sedoheptulose 7-phosphate + D-Glyceraldehyde 3-phosphate. Sedoheptulose 7-phosphate + D-Glyceraldehyde 3-phosphate <=> D-Ribose 5-phosphate + D-Xylulose 5-phosphate (R01641, EC 2.2.1.1). Catalysed by transketolase: T7867_17890, T7867_17895.
7) Sedoheptulose 7-phosphate + D-Glyceraldehyde 3-phosphate <=> D-Erythrose 4-phosphate + D-Fructose 6-phosphate (R08575, EC 2.2.1.2). Catalysed by transaldolase: fsa (T7867_18735).
8) D-Erythrose 4-phosphate + D-Xylulose 5-phosphate <=> D-Fructose 6-phosphate + D-Glyceraldehyde 3-phosphate. D-Fructose 6-phosphate + D-Glyceraldehyde 3-phosphate <=> D-Erythrose 4-phosphate + D-Xylulose 5-phosphate (R01067, EC 2.2.1.1). Catalysed by transketolase: T7867_17890, T7867_17895.
9) D-Fructose 6-phosphate <=> alpha-D-Glucose 6-phosphate. alpha-D-Glucose 6-phosphate <=> D-Fructose 6-phosphate (R13199, EC 5.3.1.9). Catalysed by glucose-6-phosphate isomerase: pgi (T7867_04650).
10) alpha-D-Glucose 6-phosphate <=> beta-D-Glucose 6-phosphate (R02739, EC 5.3.1.9). Catalysed by glucose-6-phosphate isomerase: pgi.

[Reductive pentose phosphate cycle (Calvin cycle) (module M00165, partly present)]
1) CO2 + D-Ribulose 1,5-bisphosphate <=> 3-Phospho-D-glycerate. Reaction R00024. No gene is listed for this step.
2) 3-Phospho-D-glycerate <=> 3-Phospho-D-glyceroyl phosphate. ATP + 3-Phospho-D-glycerate <=> ADP + 3-Phospho-D-glyceroyl phosphate (R01512, EC 2.7.2.3). Catalysed by phosphoglycerate kinase: T7867_09585.
3) 3-Phospho-D-glyceroyl phosphate <=> D-Glyceraldehyde 3-phosphate. D-Glyceraldehyde 3-phosphate + Orthophosphate + NAD+ <=> 3-Phospho-D-glyceroyl phosphate + NADH + H+ (R01061, EC 1.2.1.12). Catalysed by glyceraldehyde 3-phosphate dehydrogenase (phosphorylating): gap (T7867_00570).
4) D-Glyceraldehyde 3-phosphate <=> Glycerone phosphate (R01015, EC 5.3.1.1). Catalysed by triosephosphate isomerase (TIM): tpiA (T7867_05790).
5) D-Glyceraldehyde 3-phosphate + Glycerone phosphate <=> D-Fructose 1,6-bisphosphate. D-Fructose 1,6-bisphosphate <=> Glycerone phosphate + D-Glyceraldehyde 3-phosphate (R01068, EC 4.1.2.13). Catalysed by fructose-bisphosphate aldolase, class II: fbaA (T7867_02875).
6) D-Fructose 1,6-bisphosphate <=> D-Fructose 6-phosphate. D-Fructose 1,6-bisphosphate + H2O <=> D-Fructose 6-phosphate + Orthophosphate (R00762, EC 3.1.3.11). Catalysed by fructose-1,6-bisphosphatase I: fbp (T7867_11635).
7) D-Fructose 6-phosphate + D-Glyceraldehyde 3-phosphate <=> D-Erythrose 4-phosphate + D-Xylulose 5-phosphate. Reaction R01067 (T7867_17890, T7867_17895), as in step 8 of module M00004.
8) D-Erythrose 4-phosphate + Glycerone phosphate <=> Sedoheptulose 1,7-bisphosphate. Sedoheptulose 1,7-bisphosphate <=> Glycerone phosphate + D-Erythrose 4-phosphate (R01829, EC 4.1.2.13). Catalysed by fructose-bisphosphate aldolase, class II: fbaA.
9) From the product of step 7: D-Erythrose 4-phosphate + D-Fructose 6-phosphate <=> Sedoheptulose 7-phosphate + D-Glyceraldehyde 3-phosphate. Reaction R08575 (fsa), as in step 7 of module M00004.
10) From the product of step 8: Sedoheptulose 1,7-bisphosphate <=> Sedoheptulose 7-phosphate. Reaction R01845. No gene is listed for this step.
11) Sedoheptulose 7-phosphate + D-Glyceraldehyde 3-phosphate <=> D-Ribose 5-phosphate + D-Xylulose 5-phosphate. Reaction R01641 (T7867_17890, T7867_17895), as in step 6 of module M00004.
12) D-Ribose 5-phosphate <=> D-Ribulose 5-phosphate. Reaction R01056 (rpiB), as in step 5 of module M00004.
13) From the product of step 11: D-Xylulose 5-phosphate <=> D-Ribulose 5-phosphate. Reaction R01529 (rpe), as in step 4 of module M00004.
14) D-Ribulose 5-phosphate <=> D-Ribulose 1,5-bisphosphate. Reaction R01523. No gene is listed for this step.

[Reductive citrate cycle (Arnon-Buchanan cycle) (module M00173, partly present)]
1) Acetyl-CoA <=> Pyruvate. Reaction R01196 or R10866. No gene is listed for this step.
2) Pyruvate <=> Phosphoenolpyruvate. Reaction R00199 or R00206. No gene is listed for this step.
3) Phosphoenolpyruvate <=> Oxaloacetate. Reaction R00345. No gene is listed for this step.
  Alternative to steps 2-3: Pyruvate <=> Oxaloacetate. ATP + Pyruvate + HCO3- <=> ADP + Orthophosphate + Oxaloacetate (R00344, EC 6.4.1.1). Catalysed by pyruvate carboxylase: T7867_00065.
4) Oxaloacetate <=> (S)-Malate. (S)-Malate + NAD+ <=> Oxaloacetate + NADH + H+ (R00342, EC 1.1.1.37). Catalysed by malate dehydrogenase: mdh (T7867_16760).
5) (S)-Malate <=> Fumarate. (S)-Malate <=> Fumarate + H2O (R01082, EC 4.2.1.2). Catalysed by fumarate hydratase, class II: fumC (T7867_06050).
6) Fumarate <=> Succinate. Quinone + Succinate <=> Hydroquinone + Fumarate (R02164, EC 1.3.5.1). Catalysed by succinate dehydrogenase flavoprotein subunit: T7867_10520; succinate dehydrogenase iron-sulfur subunit: T7867_10525; succinate dehydrogenase cytochrome b subunit: T7867_10515.
7) Succinate <=> Succinyl-CoA. ATP + Succinate + CoA <=> ADP + Orthophosphate + Succinyl-CoA (R00405, EC 6.2.1.5). Catalysed by succinyl-CoA synthetase alpha subunit: sucD (T7867_08690); succinyl-CoA synthetase beta subunit: sucC (T7867_13065).
8) Succinyl-CoA <=> 2-Oxoglutarate. Reaction R01197. No gene is listed for this step.
9) 2-Oxoglutarate <=> Isocitrate. Isocitrate + NADP+ <=> 2-Oxoglutarate + CO2 + NADPH + H+ (R00267, EC 1.1.1.42). Catalysed by isocitrate dehydrogenase: icd (T7867_08340), T7867_11340.
10) Isocitrate <=> cis-Aconitate. Isocitrate <=> cis-Aconitate + H2O (R01900, EC 4.2.1.3). Catalysed by aconitate hydratase 2 / 2-methylisocitrate dehydratase: T7867_14185; aconitate hydratase A / 2-methylisocitrate dehydratase: T7867_14180.
11) cis-Aconitate <=> Citrate. Citrate <=> cis-Aconitate + H2O (R01325, EC 4.2.1.3). Catalysed by aconitate hydratase 2 / 2-methylisocitrate dehydratase: T7867_14185; aconitate hydratase A / 2-methylisocitrate dehydratase: T7867_14180.
12) Citrate <=> (3S)-Citryl-CoA. Reaction R01322. No gene is listed for this step.
13) (3S)-Citryl-CoA <=> Oxaloacetate + Acetyl-CoA. Reaction R00354. No gene is listed for this step.

[Phenylacetate degradation, phenylaxetate => acetyl-CoA/succinyl-CoA (module M00878, partly present)]
1) Phenylacetic acid <=> Phenylacetyl-CoA. Reaction R02539. No gene is listed for this step.
2) Phenylacetyl-CoA <=> 2-(1,2-Epoxy-1,2-dihydrophenyl)acetyl-CoA. Phenylacetyl-CoA + Oxygen + NADPH + H+ <=> 2-(1,2-Epoxy-1,2-dihydrophenyl)acetyl-CoA + H2O + NADP+ (R09838, EC 1.14.13.149). Catalysed by ring-1,2-phenylacetyl-CoA epoxidase subunit PaaA: paaA (T7867_13940); ring-1,2-phenylacetyl-CoA epoxidase subunit PaaB: paaB (T7867_13945); ring-1,2-phenylacetyl-CoA epoxidase subunit PaaC: paaC (T7867_13950); ring-1,2-phenylacetyl-CoA epoxidase subunit PaaD: paaD (T7867_13955); ring-1,2-phenylacetyl-CoA epoxidase subunit PaaE: T7867_09395, paaE (T7867_13935).
3) 2-(1,2-Epoxy-1,2-dihydrophenyl)acetyl-CoA <=> 2-Oxepin-2(3H)-ylideneacetyl-CoA (R09837, EC 5.3.3.18). Catalysed by 2-(1,2-epoxy-1,2-dihydrophenyl)acetyl-CoA isomerase: T7867_11530.
4) 2-Oxepin-2(3H)-ylideneacetyl-CoA <=> 3-Oxo-5,6-dehydrosuberyl-CoA semialdehyde. 2-Oxepin-2(3H)-ylideneacetyl-CoA + H2O <=> 3-Oxo-5,6-dehydrosuberyl-CoA semialdehyde (R09836, EC 3.3.2.12). Catalysed by oxepin-CoA hydrolase / 3-oxo-5,6-dehydrosuberyl-CoA semialdehyde dehydrogenase: paaZ (T7867_13970).
5) 3-Oxo-5,6-dehydrosuberyl-CoA semialdehyde <=> 3-Oxo-5,6-dehydrosuberyl-CoA. 3-Oxo-5,6-dehydrosuberyl-CoA semialdehyde + NADP+ + H2O <=> 3-Oxo-5,6-dehydrosuberyl-CoA + NADPH + H+ (R09820, EC 1.2.1.91). Catalysed by oxepin-CoA hydrolase / 3-oxo-5,6-dehydrosuberyl-CoA semialdehyde dehydrogenase: paaZ.
6) 3-Oxo-5,6-dehydrosuberyl-CoA <=> 5-Carboxy-2-pentenoyl-CoA. 3-Oxo-5,6-dehydrosuberyl-CoA + CoA <=> 5-Carboxy-2-pentenoyl-CoA + Acetyl-CoA (R09839, EC 2.3.1.223). Catalysed by 3-oxo-5,6-didehydrosuberyl-CoA/3-oxoadipyl-CoA thiolase: pcaF (T7867_13960); 2-(1,2-epoxy-1,2-dihydrophenyl)acetyl-CoA isomerase: T7867_11530.
7) 5-Carboxy-2-pentenoyl-CoA <=> (3S)-3-Hydroxyadipyl-CoA. 5-Carboxy-2-pentenoyl-CoA + H2O <=> (3S)-3-Hydroxyadipyl-CoA (R06942, EC 4.2.1.17). Catalysed by enoyl-CoA hydratase: T7867_11615.
8) (3S)-3-Hydroxyadipyl-CoA <=> 3-Oxoadipyl-CoA. (3S)-3-Hydroxyadipyl-CoA + NAD+ <=> 3-Oxoadipyl-CoA + NADH + H+ (R06941, EC 1.1.1.157). Catalysed by 3-hydroxybutyryl-CoA dehydrogenase: T7867_03315, T7867_07550, T7867_14905.
9) 3-Oxoadipyl-CoA <=> Succinyl-CoA. Succinyl-CoA + Acetyl-CoA <=> CoA + 3-Oxoadipyl-CoA (R00829, EC 2.3.1.16, 2.3.1.174). Catalysed by acetyl-CoA acyltransferase: T7867_06430; 3-oxo-5,6-didehydrosuberyl-CoA/3-oxoadipyl-CoA thiolase: pcaF.

[Coenzyme M biosynthesis (module M00358, partly present)]
1) Phosphoenolpyruvate <=> (2R)-O-Phospho-3-sulfolactate. (2R)-O-Phospho-3-sulfolactate <=> Sulfite + Phosphoenolpyruvate (R07476, EC 4.4.1.19). Catalysed by phosphosulfolactate synthase: T7867_07655.
2) (2R)-O-Phospho-3-sulfolactate <=> (2R)-3-Sulfolactate. (2R)-O-Phospho-3-sulfolactate + H2O <=> (2R)-3-Sulfolactate + Orthophosphate (R05789, EC 3.1.3.71). Catalysed by 2-phosphosulfolactate phosphatase: T7867_01510.
3) (2R)-3-Sulfolactate <=> 3-Sulfopyruvate. (2R)-3-Sulfolactate + NAD+ <=> 3-Sulfopyruvate + NADH + H+ (R07136, EC 1.1.1.337, 1.1.1.37). Catalysed by malate dehydrogenase: mdh; L-2-hydroxycarboxylate dehydrogenase (NAD+): T7867_10340.
4) 3-Sulfopyruvate <=> Sulfoacetaldehyde. Reaction R05774. No gene is listed for this step.
5) Sulfoacetaldehyde <=> Coenzyme M. Reaction R09153. No gene is listed for this step.

[Assimilatory sulfate reduction, sulfate => H2S (module M00176, partly present)]
1) Sulfate <=> Adenylyl sulfate. ATP + Sulfate <=> Diphosphate + Adenylyl sulfate (R00529, EC 2.7.7.4). Catalysed by sulfate adenylyltransferase subunit 1: T7867_07335; sulfate adenylyltransferase subunit 2: cysD (T7867_07330).
2) Adenylyl sulfate <=> 3'-Phosphoadenylyl sulfate. ATP + Adenylyl sulfate <=> ADP + 3'-Phosphoadenylyl sulfate (R00509, EC 2.7.1.25). Catalysed by adenylylsulfate kinase: cysC (T7867_07325).
3) 3'-Phosphoadenylyl sulfate <=> Sulfite. Thioredoxin + 3'-Phosphoadenylyl sulfate <=> Thioredoxin disulfide + Sulfite + Adenosine 3',5'-bisphosphate (R02021, EC 1.8.4.8). Catalysed by phosphoadenosine phosphosulfate reductase: T7867_09900.
4) Sulfite <=> Hydrogen sulfide. Reaction R00858 or R00859. No gene is listed for this step.

[Further reactions]
  Acetyl-CoA <=> Malonyl-CoA. ATP + Acetyl-CoA + HCO3- <=> ADP + Orthophosphate + Malonyl-CoA (R00742, EC 6.4.1.2). Catalysed by acetyl-CoA carboxylase, biotin carboxylase subunit: T7867_12790, accC (T7867_19500); acetyl-CoA carboxylase carboxyl transferase subunit alpha: T7867_15500; acetyl-CoA carboxylase carboxyl transferase subunit beta: accD (T7867_03520); acetyl-CoA carboxylase biotin carboxyl carrier protein: accB (T7867_19495).
  3-Hydroxypropionyl-CoA <=> Propenoyl-CoA. 3-Hydroxypropionyl-CoA <=> Propenoyl-CoA + H2O (R03045, EC 4.2.1.17). Catalysed by enoyl-CoA hydratase: T7867_11615.
  Propanoyl-CoA <=> (S)-Methylmalonyl-CoA. ATP + Propanoyl-CoA + HCO3- <=> ADP + Orthophosphate + (S)-Methylmalonyl-CoA (R01859, EC 6.4.1.3). Catalysed by propionyl-CoA carboxylase beta subunit: T7867_10350.
  (S)-Methylmalonyl-CoA <=> (R)-Methylmalonyl-CoA. (R)-Methylmalonyl-CoA <=> (S)-Methylmalonyl-CoA (R02765, EC 5.1.99.1). Catalysed by methylmalonyl-CoA/ethylmalonyl-CoA epimerase: mce (T7867_08440).
  (R)-Methylmalonyl-CoA <=> Succinyl-CoA (R00833, EC 5.4.99.2). Catalysed by methylmalonyl-CoA mutase: scpA (T7867_08130), T7867_08135.
  Crotonoyl-CoA <=> (S)-3-Hydroxybutanoyl-CoA. (S)-3-Hydroxybutanoyl-CoA <=> Crotonoyl-CoA + H2O (R03026, EC 4.2.1.17). Catalysed by enoyl-CoA hydratase: T7867_11615.
  (S)-3-Hydroxybutanoyl-CoA <=> Acetoacetyl-CoA. (S)-3-Hydroxybutanoyl-CoA + NAD+ <=> Acetoacetyl-CoA + NADH + H+ (R01975, EC 1.1.1.35). Catalysed by 3-hydroxyacyl-CoA dehydrogenase: T7867_06425.
  Acetoacetyl-CoA <=> Acetyl-CoA. 2 Acetyl-CoA <=> CoA + Acetoacetyl-CoA (R00238, EC 2.3.1.16, 2.3.1.9). Catalysed by acetyl-CoA C-acetyltransferase: T7867_18635; acetyl-CoA acyltransferase: T7867_06430.
  Catechol <=> 2-Hydroxymuconate semialdehyde. Catechol + Oxygen <=> 2-Hydroxymuconate semialdehyde (R00816, EC 1.13.11.2). Catalysed by catechol 2,3-dioxygenase: T7867_19010.
  2-Hydroxymuconate semialdehyde <=> 2-Hydroxymuconate. 2-Hydroxymuconate semialdehyde + NAD+ + H2O <=> 2-Hydroxymuconate + NADH + H+ (R02762, EC 1.2.1.85). Catalysed by aminomuconate-semialdehyde/2-hydroxymuconate-6-semialdehyde dehydrogenase: T7867_03130.
  4-Methylcatechol <=> 2-Hydroxy-5-methyl-cis,cis-muconic semialdehyde. 4-Methylcatechol + Oxygen <=> 2-Hydroxy-5-methyl-cis,cis-muconic semialdehyde (R05295, EC 1.13.11.2). Catalysed by catechol 2,3-dioxygenase: T7867_19010.
  2-Hydroxy-5-methyl-cis,cis-muconic semialdehyde <=> 2-Hydroxy-5-methyl-cis,cis-muconate. 2-Hydroxy-5-methyl-cis,cis-muconic semialdehyde + NAD+ + H2O <=> 2-Hydroxy-5-methyl-cis,cis-muconate + NADH + H+ (R05353, EC 1.2.1.85). Catalysed by aminomuconate-semialdehyde/2-hydroxymuconate-6-semialdehyde dehydrogenase: T7867_03130.
  (2S)-Ethylmalonyl-CoA <=> (2R)-Ethylmalonyl-CoA (R09979, EC 5.1.99.1). Catalysed by methylmalonyl-CoA/ethylmalonyl-CoA epimerase: mce.
  Oxaloacetate + Acetyl-CoA <=> Citrate. Citrate + CoA <=> Acetyl-CoA + H2O + Oxaloacetate (R00351, EC 2.3.3.1). Catalysed by citrate synthase: T7867_15370.
  Isocitrate <=> Oxalosuccinate. Isocitrate + NADP+ <=> Oxalosuccinate + NADPH + H+ (R01899, EC 1.1.1.42). Catalysed by isocitrate dehydrogenase: icd, T7867_11340.
  Oxalosuccinate <=> 2-Oxoglutarate. Oxalosuccinate <=> 2-Oxoglutarate + CO2 (R00268, EC 1.1.1.42). Catalysed by isocitrate dehydrogenase: icd, T7867_11340.
  2-Oxoglutarate <=> L-Glutamate. L-Glutamate + NADP+ + H2O <=> 2-Oxoglutarate + Ammonia + NADPH + H+ (R00248, EC 1.4.1.13, 1.4.1.3). Catalysed by glutamate dehydrogenase (NAD(P)+): T7867_02960; glutamate synthase (NADPH) large chain: gltB (T7867_14065); glutamate synthase (NADPH) small chain: T7867_14070.
  5-Oxopentanoate <=> Glutarate. 5-Oxopentanoate + NAD+ + H2O <=> Glutarate + NADH + H+ (R02401, EC 1.2.1.20). Catalysed by succinate-semialdehyde dehydrogenase / glutarate-semialdehyde dehydrogenase: T7867_11935.
  (S)-2-Hydroxyglutarate <=> 2-Oxoglutarate. (S)-2-Hydroxyglutarate + Quinone <=> 2-Oxoglutarate + Hydroquinone (R12217, EC 1.1.5.13). Catalysed by (S)-2-hydroxyglutarate dehydrogenase: lhgO (T7867_16965).
  Glutaryl-CoA <=> Crotonoyl-CoA. Glutaryl-CoA + Electron-transferring flavoprotein <=> Crotonoyl-CoA + Reduced electron-transferring flavoprotein + CO2 (R02488, EC 1.3.8.6). Catalysed by glutaryl-CoA dehydrogenase: T7867_17050.
  L-2-Aminoadipate 6-semialdehyde <=> L-2-Aminoadipate (R13037). Catalysed by L-aminoadipate-semialdehyde dehydrogenase: T7867_05765.
  Glycine <=> L-Serine. 5,10-Methylenetetrahydrofolate + Glycine + H2O <=> Tetrahydrofolate + L-Serine (R00945, EC 2.1.2.1). Catalysed by glycine hydroxymethyltransferase: glyA (T7867_06555).
  Hydroxypyruvate <=> D-Glycerate. D-Glycerate + NAD+ <=> Hydroxypyruvate + NADH + H+ (R01388, EC 1.1.1.81). Catalysed by glyoxylate/hydroxypyruvate reductase: T7867_15685.
  D-Glycerate <=> 2-Phospho-D-glycerate. D-Glycerate + ATP <=> 2-Phospho-D-glycerate + ADP (R08572, EC 2.7.1.165). Catalysed by glycerate 2-kinase: T7867_03260.
  2-Phospho-D-glycerate <=> Phosphoenolpyruvate. 2-Phospho-D-glycerate <=> Phosphoenolpyruvate + H2O (R00658, EC 4.2.1.11). Catalysed by enolase 1/2/3: eno (T7867_10325).
  Acetate <=> Acetyl-CoA. ATP + Acetate + CoA <=> AMP + Diphosphate + Acetyl-CoA (R00235, EC 6.2.1.1). Catalysed by acetyl-CoA synthetase: acs (T7867_05045).
  Formate + Tetrahydrofolate <=> 10-Formyltetrahydrofolate. Tetrahydrofolate + Formate + ATP <=> ADP + Orthophosphate + 10-Formyltetrahydrofolate (R00943, EC 6.3.4.3). Catalysed by formate--tetrahydrofolate ligase: T7867_17065.
  10-Formyltetrahydrofolate <=> 5,10-Methenyltetrahydrofolate. 5,10-Methenyltetrahydrofolate + H2O <=> 10-Formyltetrahydrofolate + H+ (R01655, EC 3.5.4.9). Catalysed by methylenetetrahydrofolate dehydrogenase (NADP+) / methenyltetrahydrofolate cyclohydrolase: T7867_09195.
  5,10-Methenyltetrahydrofolate <=> 5,10-Methylenetetrahydrofolate. 5,10-Methylenetetrahydrofolate + NADP+ <=> 5,10-Methenyltetrahydrofolate + NADPH (R01220, EC 1.5.1.5). Catalysed by methylenetetrahydrofolate dehydrogenase (NADP+) / methenyltetrahydrofolate cyclohydrolase: T7867_09195.
  5,10-Methylenetetrahydrofolate <=> 5-Methyltetrahydrofolate. 5-Methyltetrahydrofolate + NAD+ <=> 5,10-Methylenetetrahydrofolate + NADH + H+ (R07168, EC 1.5.1.54). Catalysed by methylenetetrahydrofolate reductase (NADH): metF (T7867_15340).
  L-Aspartate <=> 4-Phospho-L-aspartate. ATP + L-Aspartate <=> ADP + 4-Phospho-L-aspartate (R00480, EC 2.7.2.4). Catalysed by aspartate kinase: T7867_04690, T7867_11630; bifunctional aspartokinase / homoserine dehydrogenase 1: thrA (T7867_16420).
  4-Phospho-L-aspartate <=> L-Aspartate 4-semialdehyde. L-Aspartate 4-semialdehyde + Orthophosphate + NADP+ <=> 4-Phospho-L-aspartate + NADPH + H+ (R02291, EC 1.2.1.11). Catalysed by aspartate-semialdehyde dehydrogenase: T7867_07055.
  D-Fructose 6-phosphate <=> D-Fructose 1,6-bisphosphate. ATP + D-Fructose 6-phosphate <=> ADP + D-Fructose 1,6-bisphosphate (R00756, EC 2.7.1.11). Catalysed by 6-phosphofructokinase 1: pfkA (T7867_02720).
  Oxaloacetate <=> Phosphoenolpyruvate. ATP + Oxaloacetate <=> ADP + Phosphoenolpyruvate + CO2 (R00341, EC 4.1.1.49). Catalysed by phosphoenolpyruvate carboxykinase (ATP): pckA (T7867_14375).
  Nitrite <=> Ammonia. Ammonia + 2 H2O + 6 Oxidized ferredoxin <=> Nitrite + 6 Reduced ferredoxin + 6 H+ (R00790, EC 1.7.7.1). Catalysed by ferredoxin-nitrite reductase: T7867_09860.
  Thiosulfate <=> Tetrathionate. 2 Thiosulfate + 2 Ferricytochrome c <=> Tetrathionate + 2 Ferrocytochrome c (R00029, EC 1.8.2.2). Catalysed by thiosulfate dehydrogenase: T7867_12155.
  (Z)-But-2-ene-1,2,3-tricarboxylate <=> (2S,3R)-3-Hydroxybutane-1,2,3-tricarboxylate. (2S,3R)-3-Hydroxybutane-1,2,3-tricarboxylate <=> (Z)-But-2-ene-1,2,3-tricarboxylate + H2O (R04425, EC 4.2.1.99). Catalysed by aconitate hydratase 2 / 2-methylisocitrate dehydratase: T7867_14185; aconitate hydratase A / 2-methylisocitrate dehydratase: T7867_14180.
  Acetaldehyde <=> Acetate. Acetaldehyde + NAD+ + H2O <=> Acetate + NADH + H+ (R00710, EC 1.2.1.3). Catalysed by aldehyde dehydrogenase (NAD+): T7867_18870.
  Acetaldehyde <=> Acetate. Acetaldehyde + NADP+ + H2O <=> Acetate + NADPH + H+ (R00711, EC 1.2.1.-). Catalysed by aldehyde dehydrogenase: T7867_16980.
  Glycolate <=> Glyoxylate. Glycolate + NADP+ <=> Glyoxylate + NADPH + H+ (R00465, EC 1.1.1.79). Catalysed by glyoxylate/hydroxypyruvate reductase: T7867_15685.
  Fumarate + Acetoacetate <=> 4-Fumarylacetoacetate. Acetoacetate + Fumarate <=> 4-Fumarylacetoacetate + H2O (R01364, EC 3.7.1.2). Catalysed by fumarylacetoacetase: fahA (T7867_01615).
  Pyruvate <=> Phosphoenolpyruvate. ATP + Pyruvate <=> ADP + Phosphoenolpyruvate (R00200, EC 2.7.1.40). Catalysed by pyruvate kinase: pyk (T7867_11805).
